One subsystem of Model Exported from COBRA Toolbox (emilpaulitz/PCM), a genome-scale metabolic model of an organism or community that the file does not name: 50 reactions and 87 genes.

- Adenosine 5-triphosphate + Aspartate => Adenosine 5-diphosphate + Aspartyl-4-phosphate in the chloroplast. ATP:L-aspartate 4-phosphotransferase (EC 2.7.2.4), encoded by LOC119980041 or LOC119992294 or LOC119997638 or LOC120010977 or lcl_NC_052243.1_prot_XP_038717886.1_65 or lcl_NC_052243.1_prot_XP_038717887.1_66 or lcl_NC_052253.1_prot_XP_038694928.1_1189.
- Adenosine 5-triphosphate + H+, proton + N-Acetyl-L-glutamate <=> Adenosine 5-diphosphate + N-Acetyl-L-glutamate 5-phosphate in the chloroplast. ATP:N-acetyl-L-glutamate 5-phosphotransferase (EC 2.7.2.8), encoded by LOC119984034 or LOC120004020.
- NADP+ + Orthophosphate + H+, proton + N-Acetyl-L-glutamate 5-semialdehyde <=> NADPH + N-Acetyl-L-glutamate 5-phosphate in the chloroplast. N-acetyl-L-glutamate-5-semialdehyde:NADP+ 5-oxidoreductase (phosphrylating) (EC 1.2.1.38), encoded by LOC120001437.
- NADP+ + Orthophosphate + Aspartate 4-semialdehyde <=> NADPH + H+, proton + Aspartyl-4-phosphate in the chloroplast. L-Aspartate-4-semialdehyde:NADP+ oxidoreductase (phosphorylating) (EC 1.2.1.11), encoded by LOC119994216.
- 2 Pyruvate + H+, proton => CO2, carbon dioxide + 2-Acetolactate in the chloroplast. pyruvate:pyruvate acetaldehydetransferase (decarboxylating); (EC 2.2.1.6), encoded by LOC119993038 or LOC120009244 or LOC120010740 or lcl_NC_052242.1_prot_XP_038715670.1_1588 or lcl_NC_052243.1_prot_XP_038717492.1_945.
- ThPP, Thiamine pyrophosphate + 2-Acetolactate <=> Pyruvate + 2-(alpha-Hydroxyethyl)thiamine diphosphate in the chloroplast. (S)-2-Acetolactate pyruvate-lyase (carboxylating) (EC 2.2.1.6), encoded by LOC119993038 or LOC120009244 or LOC120010740 or lcl_NC_052242.1_prot_XP_038715670.1_1588 or lcl_NC_052243.1_prot_XP_038717492.1_945.
- alpha-Ketoglutarate, 2-Oxoglutarate + L-Alanine <=> Pyruvate + Glutamate in the chloroplast. L-alanine:2-oxoglutarate aminotransferase (EC 2.6.1.2), encoded by lcl_NC_052237.1_prot_XP_038703616.1_1180 or lcl_NC_052237.1_prot_XP_038703617.1_1181.
- Pyruvate + 2 H+, proton + 2-Oxobutanoate => CO2, carbon dioxide + (S)-2-Aceto-2-hydroxybutanoate in the chloroplast. pyruvate:2-oxobutanoate acetaldehydetransferase (decarboxylating) (EC 2.2.1.6), encoded by LOC119993038 or LOC120009244 or LOC120010740 or lcl_NC_052242.1_prot_XP_038715670.1_1588 or lcl_NC_052243.1_prot_XP_038717492.1_945.
- (S)-2-Aceto-2-hydroxybutanoate <=> (R)-3-Hydroxy-3-methyl-2-oxopentanoate in the chloroplast. (S)-2-Aceto-2-hydroxybutanoate:NADP+ oxidoreductase (isomerizing) (EC 1.1.1.86), encoded by LOC119982089 or LOC119982413 or LOC120003318 or lcl_NC_052239.1_prot_XP_038708185.1_1119 or lcl_NC_052248.1_prot_XP_038681208.1_108 or lcl_NC_052248.1_prot_XP_038681209.1_107 or lcl_NC_052248.1_prot_XP_038681701.1_109.
- NADP+ + (R)-2,3-Dihydroxy-3-methylpentanoate <=> NADPH + H+, proton + (R)-3-Hydroxy-3-methyl-2-oxopentanoate in the chloroplast. (R)-2,3-Dihydroxy-3-methylpentanoate:NADP+ oxidoreductase (isomerizing) (EC 1.1.1.86), encoded by LOC119982089 or LOC119982413 or LOC120003318 or lcl_NC_052239.1_prot_XP_038708185.1_1119 or lcl_NC_052248.1_prot_XP_038681208.1_108 or lcl_NC_052248.1_prot_XP_038681209.1_107 or lcl_NC_052248.1_prot_XP_038681701.1_109.
- Oxalosuccinate <=> CO2, carbon dioxide + alpha-Ketoglutarate, 2-Oxoglutarate + 2 H+, proton in the chloroplast. oxalosuccinate carboxy-lyase (2-oxoglutarate-forming) (EC 1.1.1.42), encoded by lcl_NC_052237.1_prot_XP_038703412.1_1774.
- NADP+ + Isocitrate <=> NADPH + CO2, carbon dioxide + alpha-Ketoglutarate, 2-Oxoglutarate in the chloroplast. Isocitrate:NADP+ oxidoreductase (decarboxylating) (EC 1.1.1.42), encoded by lcl_NC_052237.1_prot_XP_038703412.1_1774.
- alpha-Ketoglutarate, 2-Oxoglutarate + Aspartate <=> Glutamate + Oxaloacetate in the chloroplast. L-Aspartate:2-oxoglutarate aminotransferase (EC 2.6.1.1), encoded by LOC119993178 or LOC119997355 or lcl_NC_052235.1_prot_XP_038700229.1_145 or lcl_NC_052254.1_prot_XP_038696101.1_1814 or lcl_NC_052254.1_prot_XP_038696102.1_1813 or lcl_NC_052254.1_prot_XP_038696103.1_1816 or lcl_NC_052254.1_prot_XP_038696104.1_1815 or lcl_NC_052254.1_prot_XP_038696105.1_1817.
- alpha-Ketoglutarate, 2-Oxoglutarate + Phenylalanine <=> Glutamate + Phenylpyruvate in the chloroplast. L-Phenylalanine:2-oxoglutarate aminotransferase (EC 2.6.1.1, 2.6.1.9), encoded by LOC119993178 or LOC119997355 or LOC119997570 or lcl_NC_052235.1_prot_XP_038700229.1_145 or lcl_NC_052254.1_prot_XP_038696101.1_1814 or lcl_NC_052254.1_prot_XP_038696102.1_1813 or lcl_NC_052254.1_prot_XP_038696103.1_1816 or lcl_NC_052254.1_prot_XP_038696104.1_1815 or lcl_NC_052254.1_prot_XP_038696105.1_1817.
- alpha-Ketoglutarate, 2-Oxoglutarate + L-Leucine <=> Glutamate + 4-Methyl-2-oxopentanoate in the chloroplast. L-Leucine:2-oxoglutarate aminotransferase (EC 2.6.1.42), encoded by LOC119987172 or LOC120011724 or lcl_NC_052236.1_prot_XP_038701949.1_15 or lcl_NC_052236.1_prot_XP_038701952.1_19 or lcl_NC_052236.1_prot_XP_038701954.1_20 or lcl_NC_052236.1_prot_XP_038701955.1_21.
- alpha-Ketoglutarate, 2-Oxoglutarate + L-Valine <=> Glutamate + 3-Methyl-2-oxobutanoate in the chloroplast. L-Valine:2-oxoglutarate aminotransferase (EC 2.6.1.42), encoded by LOC119987172 or LOC120011724 or lcl_NC_052236.1_prot_XP_038701949.1_15 or lcl_NC_052236.1_prot_XP_038701952.1_19 or lcl_NC_052236.1_prot_XP_038701954.1_20 or lcl_NC_052236.1_prot_XP_038701955.1_21.
- alpha-Ketoglutarate, 2-Oxoglutarate + H+, proton + L-Isoleucine <=> Glutamate + (S)-3-Methyl-2-oxopentanoic acid in the chloroplast. L-Isoleucine:2-oxoglutarate aminotransferase (EC 2.6.1.42), encoded by LOC119987172 or LOC120011724 or lcl_NC_052236.1_prot_XP_038701949.1_15 or lcl_NC_052236.1_prot_XP_038701952.1_19 or lcl_NC_052236.1_prot_XP_038701954.1_20 or lcl_NC_052236.1_prot_XP_038701955.1_21.
- Glutamate + H+, proton + N-Acetylornithine => L-Ornithine + N-Acetyl-L-glutamate in the chloroplast. N2-Acetyl-L-ornithine:L-glutamate N-acetyltransferase (EC 2.3.1.35), no gene assigned.
- alpha-Ketoglutarate, 2-Oxoglutarate + H+, proton + N-Acetylornithine <=> Glutamate + N-Acetyl-L-glutamate 5-semialdehyde in the chloroplast. N2-Acetyl-L-ornithine:2-oxoglutarate aminotransferase (EC 2.6.1.11), encoded by LOC120011371.
- NAD+ + CoA + 3 H+, proton + (S)-3-Methyl-2-oxopentanoic acid <=> NADH + CO2, carbon dioxide + (S)-2-Methylbutanoyl-CoA in the chloroplast. (S)-3-methyl-2-oxopentanoate:NAD+ 2-oxidoreductase (CoA-methylbutanoylating) (EC 1.2.1.25), encoded by rbcL_GeneID:71437919_ribulose. Evidence and GPR from Uniprot or BRENDA
- NADH + CO2, carbon dioxide + 2 H+, proton + 2-Oxobutanoate <=> NAD+ + D-erythro-3-Methylmalate in the chloroplast. (2R,3S)-3-methylmalate:NAD+ oxidoreductase (EC 1.1.1.85), encoded by LOC120006849 or lcl_NC_052241.1_prot_XP_038712884.1_1211.
- H2O, water + [FA0705] CoA 2:0 [Acetyl coenzyme A] + 3-Methyl-2-oxobutanoate => CoA + H+, proton + alpha-Isopropylmalate in the chloroplast. acetyl-CoA:3-methyl-2-oxobutanoate C-acetyltransferase (thioester-hydrolysing, carboxymethyl-forming); (EC 2.3.3.13), encoded by LOC120001240 or LOC120013720 or lcl_NC_052233.1_prot_XP_038721555.1_259 or lcl_NC_052238.1_prot_XP_038705390.1_2108.
- NADP+ + 2 H+, proton + Isocitrate <=> NADPH + Oxalosuccinate in the chloroplast. Isocitrate:NADP+ oxidoreductase (EC 1.1.1.42), encoded by lcl_NC_052237.1_prot_XP_038703412.1_1774.
- 2 H+, proton + alpha-Isopropylmalate <=> H2O, water + 2-Isopropylmaleate in the chloroplast. 2-Isopropylmalate hydro-lyase (EC 4.2.1.33), encoded by At2g43090 and lcl_NC_052232.1_prot_XP_038699796.1_549.
- H2O, water + [FA0705] CoA 2:0 [Acetyl coenzyme A] + Oxaloacetate => CoA + H+, proton + Citrate in the chloroplast. acetyl-CoA:oxaloacetate C-acetyltransferase (thioester-hydrolysing) (EC 2.3.3.1, 2.3.3.3, 2.3.3.5, 2.3.3.16), encoded by lcl_NC_052232.1_prot_XP_038706502.1_1024 or lcl_NC_052232.1_prot_XP_038706508.1_1025 or lcl_NC_052245.1_prot_XP_038723181.1_830 or lcl_NC_052245.1_prot_XP_038723182.1_831.
- 2 H+, proton + (2R,3S)-3-Isopropylmalate <=> H2O, water + 2-Isopropylmaleate in the chloroplast. 3-Isopropylmalate hydro-lyase (EC 4.2.1.33), encoded by At2g43090 and lcl_NC_052232.1_prot_XP_038699796.1_549.
- Citrate <=> H2O, water + cis-Aconitate in the chloroplast. citrate hydro-lyase (cis-aconitate-forming) (EC 4.2.1.3), encoded by LOC119991200 or LOC120000080 or lcl_NC_052232.1_prot_XP_038703571.1_1594 or lcl_NC_052237.1_prot_XP_038703882.1_376 or lcl_NC_052244.1_prot_XP_038720347.1_1700 or lcl_NC_052253.1_prot_XP_038693391.1_174 or lcl_NC_052253.1_prot_XP_038693392.1_175.
- Isocitrate <=> H2O, water + cis-Aconitate in the chloroplast. isocitrate hydro-lyase (cis-aconitate-forming) (EC 4.2.1.3), encoded by LOC119991200 or LOC120000080 or lcl_NC_052232.1_prot_XP_038703571.1_1594 or lcl_NC_052237.1_prot_XP_038703882.1_376 or lcl_NC_052244.1_prot_XP_038720347.1_1700 or lcl_NC_052253.1_prot_XP_038693391.1_174 or lcl_NC_052253.1_prot_XP_038693392.1_175.
- (R)-2,3-dihydroxy-3-methylbutanoate <=> H2O, water + 3-Methyl-2-oxobutanoate in the chloroplast. (R)-2,3-Dihydroxy-3-methylbutanoate hydro-lyase (EC 4.2.1.9), encoded by LOC120015712.
- H2O, water + 2-Methylmaleate => D-erythro-3-Methylmalate in the chloroplast. 2-methylmaleate hydratase; (EC 4.2.1.35), encoded by lcl_NC_052232.1_prot_XP_038699796.1_549 or lcl_NC_052245.1_prot_XP_038724238.1_1395. Evidence and GPR from Uniprot or BRENDA
- H2O, water + Pyruvate + [FA0705] CoA 2:0 [Acetyl coenzyme A] + H+, proton => CoA + (R)-2-Methylmalate in the chloroplast. rxn05109 (EC 2.3.3.21), encoded by unknown gene. Evidence and GPR from Uniprot or BRENDA
- (R)-2-Methylmalate => H2O, water + 2-Methylmaleate in the chloroplast. (R)-2-methylmalate hydro-lyase (2-methylmaleate-forming) (EC 4.2.1.35), encoded by lcl_NC_052232.1_prot_XP_038699796.1_549 or lcl_NC_052245.1_prot_XP_038724238.1_1395. Evidence and GPR from Uniprot or BRENDA
- H2O, water + N-Acetylornithine => Acetate + L-Ornithine + H+, proton in the chloroplast. N2-acetyl-L-ornithine amidohydrolase (EC 3.5.1.14, 3.5.1.16), encoded by Potri.001G143200 or Potri.003G091100. Evidence and GPR from Uniprot or BRENDA
- NAD+ + H+, proton + (2R,3S)-3-Isopropylmalate => NADH + (2S)-2-Isopropyl-3-oxosuccinate in the chloroplast. (2R,3S)-3-isopropylmalate:NAD+ oxidoreductase (EC 1.1.1.85), encoded by LOC120006849.
- (2S)-2-Isopropyl-3-oxosuccinate => CO2, carbon dioxide + H+, proton + 4-Methyl-2-oxopentanoate in the chloroplast. 2-Oxo-4-methyl-3-carboxypentanoate decarboxylation (EC 1.1.1.85), encoded by LOC120006849.
- NADP+ + (R)-2,3-dihydroxy-3-methylbutanoate <=> NADPH + H+, proton + 3-Hydroxy-3-methyl-2-oxobutanoic acid in the chloroplast. (R)-2,3-Dihydroxy-3-methylbutanoate:NADP+ oxidoreductase (isomerizing) (EC 1.1.1.86), encoded by LOC119982089 or LOC119982413 or LOC120003318 or lcl_NC_052239.1_prot_XP_038708185.1_1119 or lcl_NC_052248.1_prot_XP_038681208.1_108 or lcl_NC_052248.1_prot_XP_038681209.1_107 or lcl_NC_052248.1_prot_XP_038681701.1_109.
- NAD+ + CoA + 3 H+, proton + 2-Oxoadipate => NADH + CO2, carbon dioxide + Glutaryl-CoA in the chloroplast. 2-oxoadipate dehydrogenase complex (EC 1.2.1.-), encoded by lcl_NC_052235.1_prot_XP_038700096.1_1002 or lcl_NC_052237.1_prot_XP_038702629.1_2380 or lcl_NC_052242.1_prot_XP_038715215.1_1778 or lcl_NC_052243.1_prot_XP_038717901.1_1712 or lcl_NC_052246.1_prot_XP_038724444.1_384 or lcl_NC_052247.1_prot_XP_038679024.1_1086 or lcl_NC_052252.1_prot_XP_038691083.1_419 or lcl_NC_052252.1_prot_XP_038691374.1_492 or lcl_NC_052254.1_prot_XP_038696754.1_553. Imported from aragem model, gpr from Uniprot
- NAD+ + CoA + 4-Methyl-2-oxopentanoate => NADH + CO2, carbon dioxide + 3-Methylbutanoyl-CoA in the chloroplast. 4-methyl-2-oxopentanoate:NAD+ oxidoreductase (CoA-mehtylpropanoylating) (EC 1.2.1.25), encoded by Potri.T029700 or Potri.010G011300 or Potri.005G185400 or Potri.008G219650 or Potri.008G219700 or Potri.005G064000 or Potri.008G100800. Evidence and GPR from Uniprot or BRENDA
- Citrate <=> Isocitrate in the chloroplast. citrate hydroxymutase (EC 4.2.1.3), encoded by LOC119991200 or LOC120000080 or lcl_NC_052232.1_prot_XP_038703571.1_1594 or lcl_NC_052237.1_prot_XP_038703882.1_376 or lcl_NC_052244.1_prot_XP_038720347.1_1700 or lcl_NC_052253.1_prot_XP_038693391.1_174 or lcl_NC_052253.1_prot_XP_038693392.1_175.
- (2R,3S)-3-Isopropylmalate <=> alpha-Isopropylmalate in the chloroplast. (2R,3S)-3-isopropylmalate hydro-lyase (2-isopropylmaleate-forming) (EC 4.2.1.33), encoded by At2g43090 and lcl_NC_052232.1_prot_XP_038699796.1_549.
- NAD+ + CoA + alpha-Ketoglutarate, 2-Oxoglutarate => NADH + CO2, carbon dioxide + H+, proton + Succinyl-CoA in the chloroplast. 2-oxoglutarate:NAD+ 2-oxidoreductase (CoA-succinylating); (EC 1.2.1.105), encoded by lcl_NC_052244.1_prot_XP_038720503.1_2740 or lcl_NC_052245.1_prot_XP_038722288.1_1975. Evidence and GPR from Uniprot or BRENDA
- (R)-2,3-Dihydroxy-3-methylpentanoate => H2O, water + (S)-3-Methyl-2-oxopentanoic acid in the chloroplast. (R)-2,3-Dihydroxy-3-methylpentanoate hydro-lyase (EC 4.2.1.9), encoded by LOC120015712.
- NAD+ + (2R,3S)-3-Isopropylmalate => NADH + CO2, carbon dioxide + 4-Methyl-2-oxopentanoate in the chloroplast. (2R,3S)-3-isopropylmalate:NAD+ oxidoreductase (EC 1.1.1.85), encoded by LOC120006849.
- 2-(6'-Methylthio)hexylmalic acid => 3-(6'-Methylthio)hexylmalic acid in the chloroplast. 2-(3'-methylthio)hexylmalate hydroxymutase (EC 4.2.1.170), encoded by lcl_NC_052232.1_prot_XP_038699796.1_549. Imported from aragem model, gpr from Uniprot
- 2-(4'-Methylthio)butylmalic acid => 3-(4'-Methylthio)butylmalic acid in the chloroplast. 2-(3'-methylthio)butylmalate hydroxymutase (EC 4.2.1.170), encoded by lcl_NC_052232.1_prot_XP_038699796.1_549. Imported from aragem model, gpr from Uniprot
- 2-(7'-Methylthio)heptylmalic acid => 3-(7'-Methylthio)heptylmalic acid in the chloroplast. 2-(3'-methylthio)heptylmalate hydroxymutase (EC 4.2.1.170), encoded by lcl_NC_052232.1_prot_XP_038699796.1_549. Imported from aragem model, gpr from Uniprot
- 2-(3'-Methylthio)propylmalic acid => 3-(3'-Methylthio)propylmalic acid in the chloroplast. 2-(3'-methylthio)propylmalate hydroxymutase (EC 4.2.1.170), encoded by lcl_NC_052232.1_prot_XP_038699796.1_549. Imported from aragem model, gpr from Uniprot
- 2-(5'-Methylthio)pentylmalic acid => 3-(5'-Methylthio)pentylmalic acid in the chloroplast. 2-(3'-methylthio)pentylmalate hydroxymutase (EC 4.2.1.170), encoded by lcl_NC_052232.1_prot_XP_038699796.1_549. Imported from aragem model, gpr from Uniprot
- 2-Oxo-8-methylthiooctanoic acid + L-Amino acid => 2-Oxo acid + Tetrahomomethionine in the chloroplast. tetrahomomethionine:2-oxo-acid aminotransferase (EC 2.6.1.-), encoded by lcl_NC_052235.1_prot_XP_038698720.1_347 or lcl_NC_052235.1_prot_XP_038700229.1_145 or lcl_NC_052236.1_prot_XP_038701949.1_15 or lcl_NC_052236.1_prot_XP_038701952.1_19 or lcl_NC_052236.1_prot_XP_038701954.1_20 or lcl_NC_052236.1_prot_XP_038701955.1_21 or lcl_NC_052240.1_prot_XP_038711474.1_1797 or lcl_NC_052245.1_prot_XP_038722328.1_41 or lcl_NC_052254.1_prot_XP_038696101.1_1814 or lcl_NC_052254.1_prot_XP_038696102.1_1813 or lcl_NC_052254.1_prot_XP_038696103.1_1816 or lcl_NC_052254.1_prot_XP_038696104.1_1815 or lcl_NC_052254.1_prot_XP_038696105.1_1817. Imported from aragem model, gpr from Uniprot
- L-Methionine + 2-Oxo acid => L-Amino acid + 4-Methylthio-2-oxobutanoic acid in the chloroplast. L-methionine:2-oxo-acid aminotransferase (EC 2.6.1.88), encoded by lcl_NC_052236.1_prot_XP_038701949.1_15 or lcl_NC_052236.1_prot_XP_038701952.1_19 or lcl_NC_052236.1_prot_XP_038701954.1_20 or lcl_NC_052236.1_prot_XP_038701955.1_21. Evidence and GPR from Uniprot or BRENDA

Subsystem: 2-Oxocarboxylic acid metabolism